Folate Metabolism in an organism or community that the file does not name
Subsystem of GCF_902374605.1 (pascalaldo/bigg_models_data), a genome-scale metabolic model of an organism or community that the file does not name. It holds 5 reactions and 4 genes.
The model file names no subsystems; reactions are grouped by the subsystem or pathway that their identifiers have in BiGG, VMH, KEGG or MetaCyc, so a group may be only a fragment of its pathway.

1. Folate reductase (FOLR2), EC 1.5.1.3
   Folate + NADPH + H+ → 7,8-Dihydrofolate + NADP+  (cytosol)
   Genes: CLOINNGCF_902374605_08455
   Rhea 31103, 31104; KEGG R02236; MetaNetX MNXR97400

2. Formate-tetrahydrofolate ligase (FTHFLi), EC 6.3.4.3
   ATP + Formate + 5,6,7,8-Tetrahydrofolate → 10-Formyltetrahydrofolate + ADP + Phosphate  (cytosol)
   Genes: CLOINNGCF_902374605_02325 or CLOINNGCF_902374605_14190
   Rhea 20221, 20222; KEGG R00943; MetaNetX MNXR99672

3. Methenyltetrahydrofolate cyclohydrolase (MTHFC), EC 1.5.1.15, 3.5.4.9
   H2O + 5,10-Methenyltetrahydrofolate ⇌ 10-Formyltetrahydrofolate + H+  (cytosol)
   Genes: CLOINNGCF_902374605_02325 or CLOINNGCF_902374605_14190
   Rhea 23700, 23701; KEGG R01655; MetaNetX MNXR101748

4. Glycolaldehyde dehydrogenase (GCALDD), EC 1.2.1.21
   Glycolaldehyde + H2O + NAD+ → Glycolate + 2 H+ + NADH  (cytosol)
   Genes: CLOINNGCF_902374605_19195
   Rhea 20001, 20002; KEGG R01333; MetaNetX MNXR100060

5. Methylenetetrahydrofolate dehydrogenase (NADP) (MTHFD), EC 1.5.1.5
   5,10-Methylenetetrahydrofolate + NADP+ ⇌ 5,10-Methenyltetrahydrofolate + NADPH  (cytosol)
   Genes: CLOINNGCF_902374605_14190
   Rhea 22812, 22813; KEGG R01220; MetaNetX MNXR101749